Biosynthesis of cofactors - Kitasatospora aureofaciens (part 1 of 2)
KEGG pathway kau01240
Organism: Kitasatospora aureofaciens (Prokaryotes > Bacteria > Actinomycetota > Kitasatospora)
Genes are placed on KEGG's reference pathway by orthology. The organism may not use every step.
Class: Pathway map

## Cobalamin biosynthesis, cobyrinate a,c-diamide => cobalamin (module M00122, complete in this genome)
1) Cob(II)yrinate a,c diamide => Adenosyl cobyrinate a,c diamide. 2 ATP + 2 Cob(II)yrinate a,c diamide + [Reduced NADPH---hemoprotein reductase] <=> 2 Triphosphate + 2 Adenosyl cobyrinate a,c diamide + [Oxidized NADPH---hemoprotein reductase] (R12184, EC 2.5.1.17). Catalysed by cob(I)alamin adenosyltransferase: B6264_06950; cob(I)alamin adenosyltransferase: B6264_04055.
2) Adenosyl cobyrinate a,c diamide => Adenosyl cobyrinate hexaamide. Adenosyl cobyrinate a,c diamide + 4 L-Glutamine + 4 ATP + 4 H2O <=> Adenosyl cobyrinate hexaamide + 4 L-Glutamate + 4 Orthophosphate + 4 ADP (R05225, EC 6.3.5.10). Catalysed by adenosylcobyric acid synthase: B6264_04045.
3) Adenosyl cobyrinate hexaamide => Adenosyl cobinamide. ATP + Adenosyl cobyrinate hexaamide + (R)-1-Aminopropan-2-ol <=> ADP + Orthophosphate + Adenosyl cobinamide (R07302, EC 6.3.1.10). Catalysed by adenosylcobinamide-phosphate synthase: B6264_04040.
4) Adenosyl cobinamide => Adenosyl cobinamide phosphate. Adenosyl cobinamide + ATP <=> Adenosyl cobinamide phosphate + ADP (R05221, EC 2.7.1.156). Catalysed by adenosylcobinamide kinase / adenosylcobinamide-phosphate guanylyltransferase: B6264_18815. Alternatively: Adenosyl cobinamide + GTP <=> Adenosyl cobinamide phosphate + GDP (R06558, EC 2.7.1.156). Catalysed by adenosylcobinamide kinase / adenosylcobinamide-phosphate guanylyltransferase: B6264_18815.
- Alternative to steps 3-4: Adenosyl cobyrinate hexaamide => Adenosyl cobinamide phosphate. Adenosyl cobyrinate hexaamide + D-1-Aminopropan-2-ol O-phosphate + ATP <=> Adenosyl cobinamide phosphate + ADP + Orthophosphate (R06529, EC 6.3.1.10). Catalysed by adenosylcobinamide-phosphate synthase: B6264_04040.
5) Adenosyl cobinamide phosphate => Adenosine-GDP-cobinamide. Adenosyl cobinamide phosphate + GTP <=> Adenosine-GDP-cobinamide + Diphosphate (R05222, EC 2.7.7.62). Catalysed by adenosylcobinamide kinase / adenosylcobinamide-phosphate guanylyltransferase: B6264_18815.
6) New starting compound: Dimethylbenzimidazole => N1-(5-Phospho-alpha-D-ribosyl)-5,6-dimethylbenzimidazole. Nicotinate D-ribonucleotide + Dimethylbenzimidazole <=> Nicotinate + N1-(5-Phospho-alpha-D-ribosyl)-5,6-dimethylbenzimidazole + H+ (R04148, EC 2.4.2.21). Catalysed by nicotinate-nucleotide--dimethylbenzimidazole phosphoribosyltransferase: B6264_18810, B6264_21485.
7) N1-(5-Phospho-alpha-D-ribosyl)-5,6-dimethylbenzimidazole => alpha-Ribazole. N1-(5-Phospho-alpha-D-ribosyl)-5,6-dimethylbenzimidazole + H2O <=> alpha-Ribazole + Orthophosphate (R04594, EC 3.1.3.73). Catalysed by ribonuclease H / adenosylcobalamin/alpha-ribazole phosphatase: B6264_18345.
8) Adenosine-GDP-cobinamide + alpha-Ribazole => Cobamide coenzyme. Cobamide coenzyme + GMP <=> Adenosine-GDP-cobinamide + alpha-Ribazole (R05223, EC 2.7.8.26). Catalysed by adenosylcobinamide-GDP ribazoletransferase: B6264_18805.

## Heme biosynthesis, bacteria, glutamyl-tRNA => coproporphyrin III => heme (module M00926, complete in this genome)
1) L-Glutamyl-tRNA(Glu) => (S)-4-Amino-5-oxopentanoate. L-Glutamyl-tRNA(Glu) + NADPH + H+ <=> (S)-4-Amino-5-oxopentanoate + tRNA(Glu) + NADP+ (R04109, EC 1.2.1.70). Catalysed by glutamyl-tRNA reductase: B6264_13645.
2) (S)-4-Amino-5-oxopentanoate => 5-Aminolevulinate. 5-Aminolevulinate <=> (S)-4-Amino-5-oxopentanoate (R02272, EC 5.4.3.8). Catalysed by glutamate-1-semialdehyde 2,1-aminomutase: B6264_13735.
3) 5-Aminolevulinate => Porphobilinogen. 2 5-Aminolevulinate <=> Porphobilinogen + 2 H2O (R00036, EC 4.2.1.24). Catalysed by porphobilinogen synthase: B6264_13660.
4) Porphobilinogen => Hydroxymethylbilane. 4 Porphobilinogen + H2O <=> Hydroxymethylbilane + 4 Ammonia (R00084, EC 2.5.1.61). Catalysed by hydroxymethylbilane synthase: B6264_13650, B6264_20395.
5) Hydroxymethylbilane => Uroporphyrinogen III. Hydroxymethylbilane <=> Uroporphyrinogen III + H2O (R03165, EC 4.2.1.75). Catalysed by uroporphyrinogen III methyltransferase / synthase: B6264_13655.
6) Uroporphyrinogen III => Coproporphyrinogen III. Uroporphyrinogen III <=> Coproporphyrinogen III + 4 CO2 (R03197, EC 4.1.1.37). Catalysed by uroporphyrinogen decarboxylase: B6264_04700.
7) Coproporphyrinogen III => Coproporphyrin III. Coproporphyrinogen III + 3 Oxygen <=> Coproporphyrin III + 3 Hydrogen peroxide (R04178, EC 1.3.3.15). Catalysed by protoporphyrinogen/coproporphyrinogen III oxidase: B6264_04680.
8) Coproporphyrin III => Fe-coproporphyrin III. Fe-coproporphyrin III + 2 H+ <=> Coproporphyrin III + Fe2+ (R11329, EC 4.99.1.9). Catalysed by protoporphyrin/coproporphyrin ferrochelatase: B6264_05375.
9) Fe-coproporphyrin III => Heme. Fe-coproporphyrin III + 2 Hydrogen peroxide <=> Heme + 2 CO2 + 4 H2O (R11522, EC 1.3.98.5). Catalysed by hydrogen peroxide-dependent heme synthase: B6264_04675.

## Siroheme biosynthesis, glutamyl-tRNA => siroheme (module M00846, complete in this genome)
1) L-Glutamyl-tRNA(Glu) => (S)-4-Amino-5-oxopentanoate. Reaction R04109 (B6264_13645), as in step 1 of module M00926.
2) (S)-4-Amino-5-oxopentanoate => 5-Aminolevulinate. Reaction R02272 (B6264_13735), as in step 2 of module M00926.
3) 5-Aminolevulinate => Porphobilinogen. Reaction R00036 (B6264_13660), as in step 3 of module M00926.
4) Porphobilinogen => Hydroxymethylbilane. Reaction R00084 (B6264_13650, B6264_20395), as in step 4 of module M00926.
5) Hydroxymethylbilane => Uroporphyrinogen III. Reaction R03165 (B6264_13655), as in step 5 of module M00926.
6) Uroporphyrinogen III => Precorrin 2. 2 S-Adenosyl-L-methionine + Uroporphyrinogen III <=> 2 S-Adenosyl-L-homocysteine + Precorrin 2 (R03194, EC 2.1.1.107). Catalysed by uroporphyrin-III C-methyltransferase / precorrin-2 dehydrogenase / sirohydrochlorin ferrochelatase: B6264_21490; uroporphyrinogen III methyltransferase / synthase: B6264_13655.
7) Precorrin 2 => Sirohydrochlorin. Precorrin 2 + NAD+ <=> Sirohydrochlorin + NADH + H+ (R03947, EC 1.3.1.76). Catalysed by uroporphyrin-III C-methyltransferase / precorrin-2 dehydrogenase / sirohydrochlorin ferrochelatase: B6264_21490.
8) Sirohydrochlorin => Siroheme. Siroheme + 2 H+ <=> Fe2+ + Sirohydrochlorin (R02864, EC 4.99.1.4). Catalysed by uroporphyrin-III C-methyltransferase / precorrin-2 dehydrogenase / sirohydrochlorin ferrochelatase: B6264_21490.

## Menaquinone biosynthesis, futalosine pathway (module M00930, complete in this genome)
1) Chorismate => 3-[(1-Carboxyvinyl)oxy]benzoate. Chorismate <=> 3-[(1-Carboxyvinyl)oxy]benzoate + H2O (R10666, EC 4.2.1.151). Catalysed by chorismate dehydratase: B6264_09120.
2) 3-[(1-Carboxyvinyl)oxy]benzoate => 6-Amino-6-deoxyfutalosine. S-Adenosyl-L-methionine + 3-[(1-Carboxyvinyl)oxy]benzoate + H2O <=> 6-Amino-6-deoxyfutalosine + L-Methionine + HCO3- (R10667, EC 2.5.1.120). Catalysed by aminodeoxyfutalosine synthase: B6264_13865.
3) 6-Amino-6-deoxyfutalosine => Futalosine. 6-Amino-6-deoxyfutalosine + H2O <=> Futalosine + Ammonia (R10695, EC 3.5.4.40). Catalysed by aminodeoxyfutalosine deaminase: B6264_16010.
4) Futalosine => Dehypoxanthine futalosine. Futalosine + H2O <=> Dehypoxanthine futalosine + Hypoxanthine (R08587, EC 3.2.2.26). Catalysed by futalosine hydrolase: B6264_09440.
5) Dehypoxanthine futalosine => Cyclic dehypoxanthine futalosine. Dehypoxanthine futalosine + S-Adenosyl-L-methionine <=> Cyclic dehypoxanthine futalosine + 5'-Deoxyadenosine + L-Methionine (R08588, EC 1.21.98.1). Catalysed by cyclic dehypoxanthinyl futalosine synthase: B6264_09110.
6) Cyclic dehypoxanthine futalosine => 1,4-Dihydroxy-6-naphthoate. Cyclic dehypoxanthine futalosine <=> 1,4-Dihydroxy-6-naphthoate + Glycerone (R08589, EC 4.1.99.29). Catalysed by 5,8-dihydroxy-2-naphthoate synthase: B6264_09445.

## Pyrimidine ribonucleotide biosynthesis, UMP => UDP/UTP,CDP/CTP (module M00052, complete in this genome)
1) UMP <=> UDP. ATP + UMP <=> ADP + UDP (R00158, EC 2.7.4.22). Catalysed by uridylate kinase: B6264_06005.
2) UDP <=> UTP. ATP + UDP <=> ADP + UTP (R00156, EC 2.7.4.6). Catalysed by nucleoside-diphosphate kinase: B6264_17160.
3) UTP => CTP. ATP + UTP + Ammonia <=> ADP + Orthophosphate + CTP (R00571, EC 6.3.4.2). Catalysed by CTP synthase: B6264_03595. Alternatively: ATP + UTP + L-Glutamine + H2O <=> ADP + Orthophosphate + CTP + L-Glutamate (R00573, EC 6.3.4.2). Catalysed by CTP synthase: B6264_03595.
4) CTP <=> CDP. ATP + CDP <=> ADP + CTP (R00570, EC 2.7.4.6). Catalysed by nucleoside-diphosphate kinase: B6264_17160.

## NAD biosynthesis, aspartate => quinolinate => NAD (module M00115, complete in this genome)
1) L-Aspartate => Iminoaspartate. L-Aspartate + Oxygen <=> Iminoaspartate + Hydrogen peroxide (R00481, EC 1.4.3.16). Catalysed by L-aspartate oxidase: B6264_13475.
2) Iminoaspartate => Quinolinate. Quinolinate + 2 H2O + Orthophosphate <=> Iminoaspartate + Glycerone phosphate (R04292, EC 2.5.1.72). Catalysed by quinolinate synthase: B6264_18845.
3) Quinolinate => Nicotinate D-ribonucleotide. Nicotinate D-ribonucleotide + Diphosphate + CO2 <=> Quinolinate + 5-Phospho-alpha-D-ribose 1-diphosphate (R03348, EC 2.4.2.19). Catalysed by nicotinate-nucleotide pyrophosphorylase (carboxylating): B6264_13470.
4) Nicotinate D-ribonucleotide => Deamino-NAD+. ATP + Nicotinate D-ribonucleotide <=> Diphosphate + Deamino-NAD+ (R03005, EC 2.7.7.18). Catalysed by nicotinate-nucleotide adenylyltransferase: B6264_17260.
5) Deamino-NAD+ => NAD+. ATP + Deamino-NAD+ + L-Glutamine + H2O <=> AMP + Diphosphate + NAD+ + L-Glutamate (R00257, EC 6.3.5.1). Catalysed by NAD+ synthase (glutamine-hydrolysing): B6264_18605.

## Coenzyme A biosynthesis, pantothenate => CoA (module M00120, complete in this genome)
1) Pantothenate => D-4'-Phosphopantothenate. ATP + Pantothenate <=> ADP + D-4'-Phosphopantothenate (R03018, EC 2.7.1.33). Catalysed by type I pantothenate kinase: B6264_14520; type III pantothenate kinase: B6264_13465.
2) D-4'-Phosphopantothenate => (R)-4'-Phosphopantothenoyl-L-cysteine. CTP + D-4'-Phosphopantothenate + L-Cysteine <=> CMP + Diphosphate + (R)-4'-Phosphopantothenoyl-L-cysteine (R04231, EC 6.3.2.5). Catalysed by phosphopantothenoylcysteine decarboxylase / phosphopantothenate---cysteine ligase: B6264_21940.
3) (R)-4'-Phosphopantothenoyl-L-cysteine => Pantetheine 4'-phosphate. (R)-4'-Phosphopantothenoyl-L-cysteine <=> Pantetheine 4'-phosphate + CO2 (R03269, EC 4.1.1.36). Catalysed by phosphopantothenoylcysteine decarboxylase / phosphopantothenate---cysteine ligase: B6264_21940.
4) Pantetheine 4'-phosphate => Dephospho-CoA. ATP + Pantetheine 4'-phosphate <=> Diphosphate + Dephospho-CoA (R03035, EC 2.7.7.3). Catalysed by pantetheine-phosphate adenylyltransferase: B6264_06215.
5) Dephospho-CoA => CoA. ATP + Dephospho-CoA <=> ADP + CoA (R00130, EC 2.7.1.24). Catalysed by dephospho-CoA kinase: B6264_19690.

## Biotin biosynthesis, pimeloyl-ACP/CoA => biotin (module M00123, complete in this genome)
1) Pimeloyl-[acyl-carrier protein] => 8-Amino-7-oxononanoate. Pimeloyl-[acyl-carrier protein] + L-Alanine <=> 8-Amino-7-oxononanoate + Acyl-carrier protein + CO2 (R10124, EC 2.3.1.47). Catalysed by 8-amino-7-oxononanoate synthase: B6264_23565.
2) New starting compound: Pimeloyl-CoA => 8-Amino-7-oxononanoate. Pimeloyl-CoA + L-Alanine <=> 8-Amino-7-oxononanoate + CoA + CO2 (R03210, EC 2.3.1.47). Catalysed by 8-amino-7-oxononanoate synthase: B6264_23565.
3) 8-Amino-7-oxononanoate => 7,8-Diaminononanoate. S-Adenosyl-L-methionine + 8-Amino-7-oxononanoate <=> S-Adenosyl-4-methylthio-2-oxobutanoate + 7,8-Diaminononanoate (R03231, EC 2.6.1.62). Catalysed by adenosylmethionine---8-amino-7-oxononanoate aminotransferase: B6264_23545.
4) 7,8-Diaminononanoate => Dethiobiotin. ATP + 7,8-Diaminononanoate + CO2 <=> ADP + Orthophosphate + Dethiobiotin (R03182, EC 6.3.3.3). Catalysed by dethiobiotin synthetase: B6264_23540.
5) Dethiobiotin => Biotin. Dethiobiotin + Sulfur donor + 2 S-Adenosyl-L-methionine + 2 e- + 2 H+ <=> Biotin + 2 L-Methionine + 2 5'-Deoxyadenosine (R01078, EC 2.8.1.6). Catalysed by biotin synthase: B6264_23550.

## Adenine ribonucleotide biosynthesis, IMP => ADP,ATP (module M00049, complete in this genome)
1) IMP => N6-(1,2-Dicarboxyethyl)-AMP. GTP + IMP + L-Aspartate <=> GDP + Orthophosphate + N6-(1,2-Dicarboxyethyl)-AMP (R01135, EC 6.3.4.4). Catalysed by adenylosuccinate synthase: B6264_10580.
2) N6-(1,2-Dicarboxyethyl)-AMP => AMP. N6-(1,2-Dicarboxyethyl)-AMP <=> Fumarate + AMP (R01083, EC 4.3.2.2). Catalysed by adenylosuccinate lyase: B6264_27405.
3) AMP => ADP. ATP + AMP <=> 2 ADP (R00127, EC 2.7.4.3). Catalysed by adenylate kinase: B6264_14450.
4) ADP => ATP. ATP + NDP <=> ADP + Nucleoside triphosphate (R00331, EC 2.7.4.6). Catalysed by nucleoside-diphosphate kinase: B6264_17160.

## Lipoic acid biosynthesis, plants and bacteria, octanoyl-ACP => dihydrolipoyl-E2/H (module M00881, complete in this genome)
1) Octanoyl-[acp] => [Lipoyl-carrier protein E2]-N6-octanoyl-L-lysine. Octanoyl-[acp] + Lipoyl-carrier protein E2 <=> [Lipoyl-carrier protein E2]-N6-octanoyl-L-lysine + Acyl-carrier protein (R12427, EC 2.3.1.181). Catalysed by lipoyl(octanoyl) transferase: B6264_18740.
2) [Lipoyl-carrier protein E2]-N6-octanoyl-L-lysine => Enzyme N6-(dihydrolipoyl)lysine. [Lipoyl-carrier protein E2]-N6-octanoyl-L-lysine + [Fe-S] cluster scaffold protein carrying a [4Fe-4S]2+ cluster + 2 S-Adenosyl-L-methionine + 2 Reduced [2Fe-2S] ferredoxin + 8 H+ <=> Enzyme N6-(dihydrolipoyl)lysine + [Fe-S] cluster scaffold protein + 2 Hydrogen sulfide + 4 Fe2+ + 2 L-Methionine + 2 5'-Deoxyadenosine + 2 Oxidized [2Fe-2S] ferredoxin (R12423, EC 2.8.1.8). Catalysed by lipoyl synthase: B6264_18735.
3) From the substrate of step 1: Octanoyl-[acp] => [Glycine cleavage system H]-N6-octanoyl-L-lysine. Octanoyl-[acp] + Glycine cleavage system H <=> [Glycine cleavage system H]-N6-octanoyl-L-lysine + Acyl-carrier protein (R12428, EC 2.3.1.181). Catalysed by lipoyl(octanoyl) transferase: B6264_18740.
4) [Glycine cleavage system H]-N6-octanoyl-L-lysine => Dihydrolipoylprotein. [Glycine cleavage system H]-N6-octanoyl-L-lysine + [Fe-S] cluster scaffold protein carrying a [4Fe-4S]2+ cluster + 2 S-Adenosyl-L-methionine + 2 Reduced [2Fe-2S] ferredoxin + 8 H+ <=> Dihydrolipoylprotein + [Fe-S] cluster scaffold protein + 2 Hydrogen sulfide + 4 Fe2+ + 2 L-Methionine + 2 5'-Deoxyadenosine + 2 Oxidized [2Fe-2S] ferredoxin (R12424, EC 2.8.1.8). Catalysed by lipoyl synthase: B6264_18735.

## Cobalamin biosynthesis, anaerobic, uroporphyrinogen III => sirohydrochlorin => cobyrinate a,c-diamide (module M00924, partly present)
1) Uroporphyrinogen III => Precorrin 2. Reaction R03194 (B6264_21490, B6264_13655), as in step 6 of module M00846.
2) Precorrin 2 => Sirohydrochlorin. Reaction R03947 (B6264_21490), as in step 7 of module M00846.
3) Sirohydrochlorin => Cobalt-sirohydrochlorin. Sirohydrochlorin + Cobalt ion <=> Cobalt-sirohydrochlorin + 2 H+ (R05807, EC 4.99.1.3). Catalysed by sirohydrochlorin cobaltochelatase: B6264_02140.
4) Cobalt-sirohydrochlorin => Cobalt-factor III. Cobalt-sirohydrochlorin + S-Adenosyl-L-methionine <=> Cobalt-factor III + S-Adenosyl-L-homocysteine (R05808, EC 2.1.1.151). Catalysed by precorrin-2 C20-methyltransferase / precorrin-3B C17-methyltransferase: B6264_00700.
5) Cobalt-factor III => Cobalt-precorrin 4. S-Adenosyl-L-methionine + Cobalt-factor III + Reduced acceptor <=> S-Adenosyl-L-homocysteine + Cobalt-precorrin 4 + Acceptor (R11580, EC 2.1.1.272). Catalysed by cobalt-precorrin 5A hydrolase / cobalt-factor III methyltransferase / precorrin-3B C17-methyltransferase: B6264_04120.
6) Cobalt-precorrin 4 => Cobalt-precorrin 5A. Cobalt-precorrin 4 + S-Adenosyl-L-methionine <=> Cobalt-precorrin 5A + S-Adenosyl-L-homocysteine (R05810, EC 2.1.1.271). Catalysed by precorrin-4/cobalt-precorrin-4 C11-methyltransferase: B6264_00665.
7) Cobalt-precorrin 5A => Cobalt-precorrin 5B. Cobalt-precorrin 5A + H2O <=> Cobalt-precorrin 5B + Acetaldehyde (R07772, EC 3.7.1.12). Catalysed by cobalt-precorrin 5A hydrolase / cobalt-factor III methyltransferase / precorrin-3B C17-methyltransferase: B6264_04120.
8) Cobalt-precorrin 5B => Cobalt-precorrin 6. Cobalt-precorrin 5B + S-Adenosyl-L-methionine <=> Cobalt-precorrin 6 + S-Adenosyl-L-homocysteine (R07773, EC 2.1.1.195). Catalysed by cobalt-precorrin-5B (C1)-methyltransferase: B6264_00690.
9) Cobalt-precorrin 6 => Cobalt-dihydro-precorrin 6. Cobalt-precorrin 6 + NADH + H+ <=> Cobalt-dihydro-precorrin 6 + NAD+ (R05812, EC 1.3.1.106). Catalysed by precorrin-6A/cobalt-precorrin-6A reductase: B6264_00670.
10) Cobalt-dihydro-precorrin 6 => Cobalt-precorrin 7. Cobalt-dihydro-precorrin 6 + S-Adenosyl-L-methionine <=> Cobalt-precorrin 7 + S-Adenosyl-L-homocysteine + CO2 (R07774, EC 2.1.1.196). Catalysed by precorrin-6B C5,15-methyltransferase / cobalt-precorrin-6B C5,C15-methyltransferase: B6264_00660, B6264_21480.
11) Cobalt-precorrin 7 => Cobalt-precorrin 8. Cobalt-precorrin 7 + S-Adenosyl-L-methionine <=> Cobalt-precorrin 8 + S-Adenosyl-L-homocysteine (R07775, EC 2.1.1.289). Catalysed by precorrin-6B C5,15-methyltransferase / cobalt-precorrin-6B C5,C15-methyltransferase: B6264_00660, B6264_21480.
12) Cobalt-precorrin 8 <=> Cobyrinate (R05814, EC 5.4.99.60). Catalysed by precorrin-8X/cobalt-precorrin-8 methylmutase: cobH (B6264_00705).
13) Cobyrinate => Cob(II)yrinate a,c diamide. Cobyrinate + 2 L-Glutamine + 2 ATP + 2 H2O <=> Cob(II)yrinate a,c diamide + 2 L-Glutamate + 2 ADP + 2 Orthophosphate (R05815, EC 6.3.5.11). Catalysed by cobyrinic acid a,c-diamide synthase: B6264_04060.

## Cobalamin biosynthesis, aerobic, uroporphyrinogen III => precorrin 2 => cobyrinate a,c-diamide (module M00925, partly present)
1) Uroporphyrinogen III => Precorrin 2. Reaction R03194 (B6264_21490, B6264_13655), as in step 6 of module M00846.
2) Precorrin 2 => Precorrin 3A. S-Adenosyl-L-methionine + Precorrin 2 <=> S-Adenosyl-L-homocysteine + Precorrin 3A + H+ (R03948, EC 2.1.1.130). Catalysed by precorrin-2 C20-methyltransferase / precorrin-3B C17-methyltransferase: B6264_00700.
3) Precorrin 3A => Precorrin 3B. Precorrin 3A + Oxygen + NADH + H+ <=> Precorrin 3B + NAD+ + H2O (R05217, EC 1.14.13.83). Catalysed by precorrin-3B synthase: B6264_00710.
4) Precorrin 3B => Precorrin 4. S-Adenosyl-L-methionine + Precorrin 3B <=> S-Adenosyl-L-homocysteine + Precorrin 4 (R05180, EC 2.1.1.131). Catalysed by precorrin-2 C20-methyltransferase / precorrin-3B C17-methyltransferase: B6264_00700; cobalt-precorrin 5A hydrolase / cobalt-factor III methyltransferase / precorrin-3B C17-methyltransferase: B6264_04120.
5) Precorrin 4 => Precorrin 5. S-Adenosyl-L-methionine + Precorrin 4 <=> S-Adenosyl-L-homocysteine + Precorrin 5 (R05181, EC 2.1.1.133). Catalysed by precorrin-4/cobalt-precorrin-4 C11-methyltransferase: B6264_00665.
6) Precorrin 5 => Precorrin 6X. Reaction R05219. No gene is listed for this step.
7) Precorrin 6X => Precorrin 6Y. Precorrin 6Y + NADP+ <=> Precorrin 6X + NADPH + H+ (R05150, EC 1.3.1.54). Catalysed by precorrin-6A/cobalt-precorrin-6A reductase: B6264_00670.
8) Precorrin 6Y => Precorrin 8X. 2 S-Adenosyl-L-methionine + Precorrin 6Y <=> 2 S-Adenosyl-L-homocysteine + Precorrin 8X + CO2 (R05149, EC 2.1.1.132). Catalysed by precorrin-6B C5,15-methyltransferase / cobalt-precorrin-6B C5,C15-methyltransferase: B6264_00660, B6264_21480.
9) Precorrin 8X <=> Hydrogenobyrinate (R05177, EC 5.4.99.61). Catalysed by precorrin-8X/cobalt-precorrin-8 methylmutase: cobH.
10) Hydrogenobyrinate => Hydrogenobyrinate a,c diamide. Hydrogenobyrinate + 2 L-Glutamine + 2 ATP + 2 H2O <=> Hydrogenobyrinate a,c diamide + 2 Orthophosphate + 2 L-Glutamate + 2 ADP (R05224, EC 6.3.5.9). Catalysed by cobyrinic acid a,c-diamide synthase: B6264_04060.
11) Hydrogenobyrinate a,c diamide => Cob(II)yrinate a,c diamide. Hydrogenobyrinate a,c diamide + Cobalt ion + ATP + H2O <=> Cob(II)yrinate a,c diamide + Orthophosphate + ADP + H+ (R05227, EC 6.6.1.2). Catalysed by cobaltochelatase CobN: B6264_00715.

## Heme biosynthesis, plants and bacteria, glutamate => heme (module M00121, partly present)
1) L-Glutamate => L-Glutamyl-tRNA(Glu). tRNA(Glu) + L-Glutamate + ATP <=> L-Glutamyl-tRNA(Glu) + Diphosphate + AMP (R05578, EC 6.1.1.17). Catalysed by glutamyl-tRNA synthetase: B6264_06345.
2) L-Glutamyl-tRNA(Glu) => (S)-4-Amino-5-oxopentanoate. Reaction R04109 (B6264_13645), as in step 1 of module M00926.
3) (S)-4-Amino-5-oxopentanoate => 5-Aminolevulinate. Reaction R02272 (B6264_13735), as in step 2 of module M00926.
4) 5-Aminolevulinate => Porphobilinogen. Reaction R00036 (B6264_13660), as in step 3 of module M00926.
5) Porphobilinogen => Hydroxymethylbilane. Reaction R00084 (B6264_13650, B6264_20395), as in step 4 of module M00926.
6) Hydroxymethylbilane => Uroporphyrinogen III. Reaction R03165 (B6264_13655), as in step 5 of module M00926.
7) Uroporphyrinogen III => Coproporphyrinogen III. Reaction R03197 (B6264_04700), as in step 6 of module M00926.
8) Coproporphyrinogen III => Protoporphyrinogen IX. Reaction R03220 or R06895. No gene is listed for this step.
9) Protoporphyrinogen IX => Protoporphyrin. Protoporphyrinogen IX + 3 Oxygen <=> Protoporphyrin + 3 Hydrogen peroxide (R03222, EC 1.3.3.4). Catalysed by protoporphyrinogen/coproporphyrinogen III oxidase: B6264_04680.
10) Protoporphyrin => Heme. Protoporphyrin + Fe2+ <=> Heme + 2 H+ (R00310, EC 4.98.1.1). Catalysed by protoporphyrin/coproporphyrin ferrochelatase: B6264_05375.

## Riboflavin biosynthesis, plants and bacteria, GTP => riboflavin/FMN/FAD (module M00125, partly present)
1) GTP => 2,5-Diamino-6-(5-phospho-D-ribosylamino)pyrimidin-4(3H)-one. GTP + 4 H2O <=> Formate + 2,5-Diamino-6-(5-phospho-D-ribosylamino)pyrimidin-4(3H)-one + 2 Orthophosphate (R00425, EC 3.5.4.25). Catalysed by GTP cyclohydrolase II: B6264_00745; 3,4-dihydroxy 2-butanone 4-phosphate synthase / GTP cyclohydrolase II: B6264_23305.
2) 2,5-Diamino-6-(5-phospho-D-ribosylamino)pyrimidin-4(3H)-one => 5-Amino-6-(5'-phosphoribosylamino)uracil. 2,5-Diamino-6-(5-phospho-D-ribosylamino)pyrimidin-4(3H)-one + H2O <=> 5-Amino-6-(5'-phosphoribosylamino)uracil + Ammonia (R03459, EC 3.5.4.26). Catalysed by diaminohydroxyphosphoribosylaminopyrimidine deaminase / 5-amino-6-(5-phosphoribosylamino)uracil reductase: B6264_08060.
